SRR9275122.asm1 (Gibbons-Lab/2021_microbiome_course_data): Redox Metabolism
Organism: an organism or community that the file does not name
7 reactions and 8 genes.
The model file names no subsystems; reactions are grouped by the subsystem or pathway that their identifiers have in BiGG, VMH, KEGG or MetaCyc, so a group may be only a fragment of its pathway.

reaction | equation | compartment | EC | gene rule | PMID
ALDD1: Aldehyde dehydrogenase  formaldehyde  NAD | Formaldehyde + H2O + NAD+ => Formate + 2 H+ + NADH | cytosol | 1.2.1.46 | k141_393_38 or k141_587_51 | -
CYTBD2 | 2 H+ [cytosol] + Menaquinol 8 [cytosol] + 0.5 O2 [cytosol] => H2O [cytosol] + 2 H+ [extracellular space] + Menaquinone 8 [cytosol] | several | - | k141_312_6 and k141_383_2 | -
MYCTR | 2 Mycothiol (reduced) + NADP+ <=> H+ + Mycothiol (oxidized - dimer) + NADPH | cytosol | - | k141_164_2 | -
MYCTR2 | Oxidized glutathione + 2 Mycothiol (reduced) => 2 Reduced glutathione + Mycothiol (oxidized - dimer) | cytosol | - | k141_164_2 | -
NMO: Nitronate Monooxygenase | Ethanolamine + Reduced FMN + O2 => Acetaldehyde + FMN C17H19N4O9P + Nitrite + 6 H+ | cytosol | - | k141_227_3 or k141_577_32 | -
CMCBTFL | Carboxymycobactin T (R=8 carbon, final carbon is carboxyl group) [cytosol] + Iron (Fe3+) [extracellular space] => Iron(III) chelated carboxymycobactin T (R=8 carbon, final carbon is carboxyl group) [cytosol] | several | - | k141_531_32 | -
CMCBTFU | Iron(III) chelated carboxymycobactin T (R=8 carbon, final carbon is carboxyl group) => Carboxymycobactin T (R=8 carbon, final carbon is carboxyl group) + Iron (Fe3+) + H+ | cytosol | - | k141_531_32 | -

Genes: k141_393_38, k141_587_51, k141_531_32, k141_312_6, k141_383_2, k141_164_2, k141_227_3, k141_577_32